gapfilled_cpd00034_c0 (C-CoMP-STC/GEM-mit1002): Pentose and glucuronate interconversions
Organism: an organism or community that the file does not name
15 reactions and 9 genes.
The model file names no subsystems; reactions are grouped by the subsystem or pathway that their identifiers have in BiGG, VMH, KEGG or MetaCyc, so a group may be only a fragment of its pathway.

1. 5-Dehydro-4-deoxy-D-glucuronate ketol-isomerase, EC 5.3.1.17
   5-Dehydro-4-deoxy-D-glucuronate ⇌ 2,5-Diketo-3-deoxy-D-gluconate  (cytosol)
   Genes: 2341

2. 2-Dehydro-3-deoxy-D-gluconate:NAD+ 5-oxidoreductase, EC 1.1.1.125, 1.1.1.127
   NAD + 2-keto-3-deoxygluconate ⇌ NADH + H+ + 2,5-Diketo-3-deoxy-D-gluconate  (cytosol)
   Genes: 3196 or 2340

3. UTP:alpha-D-glucose-1-phosphate uridylyltransferase, EC 2.7.7.9
   UTP + Glucose-1-phosphate → PPi + UDP-glucose  (cytosol)
   Genes: 956

4. UDP-glucose:NAD+ 6-oxidoreductase, EC 1.1.1.22
   H2O + 2 NAD + UDP-glucose ⇌ 2 NADH + 3 H+ + UDPglucuronate  (cytosol)
   Genes: 3440

5. D-Galacturonate aldose-ketose-isomerase, EC 5.3.1.12
   D-Galacturonate ⇌ D-Tagaturonate  (cytosol)
   Genes: 2347

6. D-Galacturonate aldose-ketose-isomerase, EC 5.3.1.12
   galacturonate ⇌ D-Tagaturonate  (cytosol)
   Genes: 2347

7. D-altronate hydro-lyase (2-dehydro-3-deoxy-D-gluconate-forming), EC 4.2.1.7
   D-Altronate → H2O + 2-keto-3-deoxygluconate  (cytosol)
   Genes: 2346

8. D-Mannonate:NAD+ 5-oxidoreductase, EC 1.1.1.57
   NAD + D-Mannonate ⇌ NADH + H+ + D-Fructuronate  (cytosol)
   Genes: 2348

9. D-glucuronate aldose-ketose-isomerase, EC 5.3.1.12
   Glucuronate ⇌ D-Fructuronate  (cytosol)
   Genes: 2347

10. L-lyxose aldose-ketose-isomerase, EC 5.3.1.-
   L-Lyxulose ⇌ L-Lyxose  (cytosol)
   Genes: 3190

11. L-Gulonate:NAD+ 3-oxidoreductase, EC 1.1.1.45
   NAD + Gulonate ⇌ NADH + H+ + 3-Dehydro-L-gulonate  (cytosol)

12. D-xylose:NAD+ 1-oxidoreductase, EC 1.1.1.121, 1.1.1.175
   NAD + Xylose ⇌ NADH + H+ + D-Xylonolactone  (cytosol)

13. L-Gulonate:NADP+ 6-oxidoreductase, EC 1.1.1.19
   NADP + Gulonate ⇌ NADPH + H+ + Glucuronate  (cytosol)

14. D-mannonate hydro-lyase, EC 4.2.1.8
   D-Mannonate → H2O + 2-keto-3-deoxygluconate  (cytosol)

15. 2,5-dioxopentanoate:NADP+ 5-oxidoreductase, EC 1.2.1.26, 1.2.1.3
   H2O + NADP + 2,5-Dioxopentanoate ⇌ NADPH + 2-Oxoglutarate + 2 H+  (cytosol)

Genes: 3440, 2341, 956, 3196, 2340, 2347, 2346, 2348, 3190